One subsystem of SRR9222209.asm1 (Gibbons-Lab/2021_microbiome_course_data), a genome-scale metabolic model of an organism or community that the file does not name: 3 reactions and 5 genes.
The model file names no subsystems; reactions are grouped by the subsystem or pathway that their identifiers have in BiGG, VMH, KEGG or MetaCyc, so a group may be only a fragment of its pathway.

1. FNRR3
   Oxidized ferredoxin + Hydrogen -> Reduced ferredoxin + 2 H+  (cytosol)
   Genes: k141_119_7 or k141_87_125

2. NADH dehydrogenase (ubiquinone-8 & 3.5 protons), EC 1.6.5.3
   4.5 H+ [cytosol] + NADH [cytosol] + Ubiquinone-8 [cytosol] -> 3.5 H+ [extracellular space] + NAD+ [cytosol] + Ubiquinol-8 [cytosol]
   Genes: k141_87_121 and k141_87_124 and k141_87_125

3. Succinyl-coA reductase (NADPH), EC 1.2.1.76
   H+ + NADPH + Succinyl-CoA <-> CoA + NADP+ + Succinic semialdehyde  (cytosol)
   Genes: k141_26_53

Genes: k141_119_7, k141_87_125, k141_87_121, k141_87_124, k141_26_53

Subsystem: Oxidoreduction of electron transfer metabolites